pkno (Chenmengpin/computational-biology): Chorismate Biosynthesis
Organism: an organism or community that the file does not name
6 reactions and 1 gene.

1. 3-deoxy-D-arabino-heptulosonate 7-phosphate synthetase (DDPA), EC 2.5.1.54
   D-Erythrose4-phosphate + H2O + Phosphoenolpyruvate => 2-Dehydro-3-deoxy-D-arabino-heptonate7-phosphate + Phosphate  (cytosol)

2. 3-dehydroquinate synthase (DHQS), EC 4.2.3.4
   2-Dehydro-3-deoxy-D-arabino-heptonate7-phosphate => 3-Dehydroquinate + Phosphate  (cytosol)

3. 3-dehydroquinate dehydratase (DHQD)
   3-Dehydroquinate <=> 3-Dehydroshikimate + H2O  (cytosol)

4. shikimate dehydrogenase (SHK3Dr), EC 1.1.1.25, 1.1.1.282
   3-Dehydroshikimate + H+ + Nicotinamideadeninedinucleotidephosphate-reduced <=> Nicotinamideadeninedinucleotidephosphate + Shikimate  (cytosol)

5. shikimate kinase (SHKK), EC 2.7.1.71
   ATP + Shikimate => ADP + H+ + Shikimate5-phosphate  (cytosol)
   Genes: PKNH_0414600

6. 3-phosphoshikimate 1-carboxyvinyltransferase (PSCVT), EC 2.5.1.19
   Phosphoenolpyruvate + Shikimate5-phosphate <=> 5-O-(1-Carboxyvinyl)-3-phosphoshikimate + Phosphate  (cytosol)
   Genes: PKNH_0414600